Inorganic Ion Transport and Metabolism in an organism or community that the file does not name
Subsystem of CP060288 (sDiegoMart/coralme), a genome-scale metabolic model of an organism or community that the file does not name. It holds 42 reactions and 41 genes.
The model file names no subsystems; reactions are grouped by the subsystem or pathway that their identifiers have in BiGG, VMH, KEGG or MetaCyc, so a group may be only a fragment of its pathway.

reaction | equation | compartment | EC | gene rule | PMID
FDMO: FMNH2-dependent monooxygenase | O2 + Reduced FMN + Isethionic acid -> H2O + H+ + Sulfite + FMN + Glycolaldehyde | cytosol | 1.14.14.5 | G_PA14_19560 [H7683_08150] | -
FDMO2: FMNH2-dependent monooxygenase (methanesulfonate) | O2 + Reduced FMN + Methanesulfonate -> H2O + H+ + Formaldehyde + Sulfite + FMN | cytosol | 1.14.14.34, 1.14.14.5 | G_PA14_19560 [H7683_08150] or G_PA14_19560 [H7683_08150] | -
FDMO3: FMNH2-dependent monooxygenase (ethanesulfonate) | O2 + Reduced FMN + Ethanesulfonate -> H2O + H+ + Sulfite + Acetaldehyde + FMN | cytosol | 1.14.14.5 | G_PA14_19560 [H7683_08150] or G_PA14_19560 [H7683_08150] | -
FDMO4: FMNH2-dependent monooxygenase (butanesulfonate) | O2 + Reduced FMN + Butanesulfonate -> H2O + H+ + Sulfite + FMN + Butanal | cytosol | 1.14.14.5 | G_PA14_19560 [H7683_08150] or G_PA14_19560 [H7683_08150] | -
FDMO6: FMNH2-dependent monooxygenase (sulfoacetate) | O2 + Reduced FMN + Sulfoacetate -> H2O + H+ + Sulfite + FMN + Glyoxylate | cytosol | 1.14.14.5 | G_PA14_19560 [H7683_08150] or G_PA14_19560 [H7683_08150] | -
FE3DHBZR: Release of Fe(III) from ferric 2,3-dihydroxybenzoylserine | Ferric 2,3-dihydroxybenzoylserine -> Fe3+ + 2,3-dihydroxybenzoylserine | cytosol | - | - | -
FEENTERtex: Enterochelin transport (secretion periplasm) | H+ [periplasm] + Enterochelin [periplasm] -> H+ [cytosol] + Enterochelin [extracellular space] | several | - | G_PA14_65750 [H7683_13300] | -
FEENTERexs: Enterobactin Fe(III) binding (spontaneous) | Fe3+ + Enterochelin -> Fe-enterobactin | extracellular space | - | G_PA_s0001 [PA_s0001] | -
HG2t3pp: Mercury (Hg+2) transport out via proton antiport (periplasm) | H+ [periplasm] + Hg2+ [cytosol] -> H+ [cytosol] + Hg2+ [periplasm] | several | - | G_PA14_12610 [H7683_05250] | -
MG2tpp: Magnesium (+2) transport in via diffusion | Magnesium [periplasm] -> Magnesium [cytosol] | several | - | G_PA14_52460 [H7683_18760] or G_PA14_12300 [H7683_05435] or G_PA14_45970 [H7683_15785] | -
MOBDabcpp: Molybdate transport via ABC system (periplasm) | ATP [cytosol] + H2O [cytosol] + Molybdate [periplasm] -> ADP [cytosol] + Phosphate [cytosol] + H+ [cytosol] + Molybdate [cytosol] | several | 3.6.3.29 | G_PA14_40390 [H7683_08310] and G_PA14_40410 [H7683_08315] and G_PA14_40420 [H7683_08320] | -
NAt3pp: Sodium transport out via proton antiport (cytoplasm to periplasm) | H+ [periplasm] + Sodium [cytosol] -> H+ [cytosol] + Sodium [periplasm] | several | - | G_PA14_17010 [H7683_01445] | -
NH4tpp: Ammonia reversible transport (periplasm) | Ammonium [periplasm] <-> Ammonium [cytosol] | several | - | G_PA14_24780 [H7683_01155] | -
NOtpp: NO transport (diffusion) | Nitric oxide [periplasm] <-> Nitric oxide [cytosol] | several | - | - | -
O2tpp: O2 transport via diffusion (periplasm) | O2 [periplasm] <-> O2 [cytosol] | several | - | G_PA_s0001 [PA_s0001] | -
PIt2rpp: Phosphate reversible transport via symport (periplasm) | H+ [periplasm] + Phosphate [periplasm] <-> Phosphate [cytosol] + H+ [cytosol] | several | - | G_PA14_68780 [H7683_11945] | -
PIuabcpp: Phosphate transport via ABC system (uptake, periplasm) | ATP [cytosol] + H2O [cytosol] + Phosphate [periplasm] -> ADP [cytosol] + 2 Phosphate [cytosol] + H+ [cytosol] | several | 3.6.3.27 | G_PA14_70830 [H7683_10800] and G_PA14_70810 [H7683_10805] and G_PA14_70850 [H7683_10795] and G_PA14_70860 [H7683_10790] | -
SALCHS4FER3: Salmochelin S4 Fe III reduction Fe III unloading | Reduced riboflavin + 2 Salmochelin-S4-Fe-III -> 2 H+ + Riboflavin + 2 Fe2+ + 2 Salmochelin-S4 | cytosol | - | - | -
FE2t3pp: Iron (Fe+2) transport out via proton antiport (periplasm) | H+ [periplasm] + Fe2+ [cytosol] -> H+ [cytosol] + Fe2+ [periplasm] | several | - | G_PA14_12610 [H7683_05250] | -
FE2tpp: Iron (+2) transport in via permease (no H+) | Fe2+ [periplasm] -> Fe2+ [cytosol] | several | - | G_PA14_69300 [H7683_11655] | -
FEROpp: Ferroxidase | 4 H+ + O2 + 4 Fe2+ -> 2 H2O + 4 Fe3+ | periplasm | 1.16.3.1 | G_PA14_18670 [H7683_03230] | -
FE3abcpp: Iron (III) transport via ABC system (periplasm to cytoplasm) | ATP [cytosol] + H2O [cytosol] + Fe3+ [periplasm] -> ADP [cytosol] + Phosphate [cytosol] + H+ [cytosol] + Fe3+ [cytosol] | several | 3.6.3.30 | G_PA14_68900 [H7683_11835] and G_PA14_68890 [H7683_11840] and G_PA14_18600 [H7683_03200] | -
SALCHS4tex: Salmochelin S4 transport secretion periplasm | H+ [periplasm] + Salmochelin-S4 [periplasm] -> H+ [cytosol] + Salmochelin-S4 [extracellular space] | several | - | - | -
SULabcpp: Sulfate transport via ABC system (periplasm) | ATP [cytosol] + H2O [cytosol] + Sulfate [periplasm] -> ADP [cytosol] + Phosphate [cytosol] + H+ [cytosol] + Sulfate [cytosol] | several | 3.6.3.25 | G_PA14_03650 [H7683_08355] and G_PA14_03700 [H7683_08340] and G_PA14_03680 [H7683_08345] and G_PA14_03670 [H7683_08350] | -
TSULabcpp: Thiosulfate transport via ABC system (periplasm) | ATP [cytosol] + H2O [cytosol] + Thiosulfate [periplasm] -> ADP [cytosol] + Phosphate [cytosol] + H+ [cytosol] + Thiosulfate [cytosol] | several | 3.6.3.25 | G_PA14_03650 [H7683_08355] and G_PA14_03700 [H7683_08340] and G_PA14_03680 [H7683_08345] and G_PA14_03670 [H7683_08350] | -
ASR: Arsenate reductase | 2 Reduced glutathione + Arsenate -> H2O + Oxidized glutathione + Arsenite | cytosol | 1.20.4.1 | G_PA14_51980 [H7683_01100] or G_PA14_35100 [H7683_17825] | -
HG2abcpp: Mercury (Hg+2) ABC transporter (periplasm) | ATP [cytosol] + H2O [cytosol] + Hg2+ [cytosol] -> ADP [cytosol] + Phosphate [cytosol] + H+ [cytosol] + Hg2+ [periplasm] | several | 3.6.3.3, 3.6.3.5 | G_PA14_16660 [H7683_07740] | -
NO2t2rpp: Nitrite transport in via proton symport, reversible (periplasm) | H+ [periplasm] + Nitrite [periplasm] <-> H+ [cytosol] + Nitrite [cytosol] | several | - | G_PA14_41510 [H7683_21600] | -
CD2abcpp: Cadmium (Cd+2) ABC transporter (periplasm) | ATP [cytosol] + H2O [cytosol] + Cadmium [cytosol] -> ADP [cytosol] + Phosphate [cytosol] + H+ [cytosol] + Cadmium [periplasm] | several | 3.6.3.3, 3.6.3.46, 3.6.3.5 | G_PA14_16660 [H7683_07740] | -
CD2tpp: Cadmium (+2) transport in via permease (no H+) | Cadmium [periplasm] -> Cadmium [cytosol] | several | - | - | -
COBALT2tpp: Cobalt transport in via permease (no H+) | Co2+ [periplasm] -> Co2+ [cytosol] | several | - | G_PA14_12300 [H7683_05435] | -
COBALT2abcpp: Cobalt (Co+2) ABC transporter (periplasm) | ATP [cytosol] + H2O [cytosol] + Co2+ [cytosol] -> ADP [cytosol] + Phosphate [cytosol] + H+ [cytosol] + Co2+ [periplasm] | several | 3.6.3.3, 3.6.3.5 | G_PA14_16660 [H7683_07740] | -
CU2abcpp: Copper (Cu+2) ABC transporter (periplasm) | ATP [cytosol] + H2O [cytosol] + Cu2+ [cytosol] -> ADP [cytosol] + Phosphate [cytosol] + H+ [cytosol] + Cu2+ [periplasm] | several | 3.6.3.-, 3.6.3.4, 3.6.3.54 | G_PA14_13170 [H7683_14570] | -
CU2tpp: Copper transport in via permease (no H+) | Cu2+ [periplasm] -> Cu2+ [cytosol] | several | - | - | -
Kt3pp: Potassium transport out via proton antiport (periplasm) | H+ [periplasm] + Potassium [cytosol] -> H+ [cytosol] + Potassium [periplasm] | several | - | G_PA14_66380 [H7683_13075] | -
Kt2pp: Potassium transport in via proton symport (periplasm) | H+ [periplasm] + Potassium [periplasm] -> H+ [cytosol] + Potassium [cytosol] | several | - | G_PA14_52400 [H7683_14365] or (G_PA14_00170 [H7683_10180] and G_PA14_40470 [H7683_24250]) or (G_PA14_00170 [H7683_10180] and G_PA14_40470 [H7683_24250]) | -
MN2t3pp: Manganese (Mn+2) transport out via proton antiport (periplasm) | H+ [periplasm] + Mn2+ [cytosol] -> H+ [cytosol] + Mn2+ [periplasm] | several | - | G_PA14_12610 [H7683_05250] | -
MNabc_1: Manganese Mn2 transport via ABC system periplasm | ATP [cytosol] + H2O [cytosol] + Mn2+ [periplasm] -> ADP [cytosol] + Phosphate [cytosol] + H+ [cytosol] + Mn2+ [cytosol] | several | 3.6.3.35, 3.6.3.- | G_PA14_33560 [H7683_21080] and G_PA14_33540 [H7683_21090] and G_PA14_33550 [H7683_21085] | -
NI2t3pp: Nickle (Ni+2) transport out via proton antiport (periplasm) | H+ [periplasm] + Nickel [cytosol] -> H+ [cytosol] + Nickel [periplasm] | several | - | G_PA14_12610 [H7683_05250] | -
NI2uabcpp: Nickel transport via ABC system (uptake, periplasm) | ATP [cytosol] + H2O [cytosol] + Nickel [periplasm] -> ADP [cytosol] + Phosphate [cytosol] + H+ [cytosol] + Nickel [cytosol] | several | 3.6.3.24 | - | -
ZN2abcpp: Zinc (Zn+2) ABC transporter, efflux (periplasm) | ATP [cytosol] + H2O [cytosol] + Zinc [cytosol] -> ADP [cytosol] + Phosphate [cytosol] + H+ [cytosol] + Zinc [periplasm] | several | 3.6.3.5, 3.6.3.3 | G_PA14_16660 [H7683_07740] | -
ZNabcpp: Zinc (Zn+2) transport via ABC system (periplasm) | ATP [cytosol] + H2O [cytosol] + Zinc [periplasm] -> ADP [cytosol] + Phosphate [cytosol] + H+ [cytosol] + Zinc [cytosol] | several | 3.6.3.5, 3.6.3.- | (G_PA14_72550 [H7683_09170] and G_PA14_72590 [H7683_09185] and G_PA14_72580 [H7683_09180]) or (G_PA14_33560 [H7683_21080] and G_PA14_33550 [H7683_21085] and G_PA14_33540 [H7683_21090]) | -